237258.0 (lanl/friendlyNets): Galactose metabolism
Organism: Cloacibacterium normanense
3 reactions and 6 genes.
The model file names no subsystems; reactions are grouped by the subsystem or pathway that their identifiers have in BiGG, VMH, KEGG or MetaCyc, so a group may be only a fragment of its pathway.

reaction | equation | compartment | EC | gene rule | PMID
ATP:D-tagatose-6-phosphate 1-phosphotransferase | D-Tagatose 6-phosphate + ATP => D-Tagatose 1,6-biphosphate + ADP + H+ | cytosol | 2.7.1.11, 2.7.1.144, 2.7.1.56 | EB819_RS03825 or pfkA | -
UDPglucose 4-epimerase | UDP-glucose <=> UDP-galactose | cytosol | 5.1.3.2 | galE or EB819_RS08315 or EB819_RS08410 | -
UDP-D-galactopyranose furanomutase | UDP-galactose <=> UDP-D-galacto-1,4-furanose | cytosol | 5.4.99.9 | glf | -